# Biosynthesis of secondary metabolites - Coniophora puteana (part 3 of 3)
KEGG pathway cput01110
Organism: Coniophora puteana (Eukaryotes > Fungi > Basidiomycetes > Agaricomycetes)
The steps and any description are KEGG's general ones. This genome's genes are matched to them by orthology.

Further reactions:
3-Methoxy-4-hydroxy-5-polyprenylbenzoate <=> 2-Polyprenyl-6-methoxyphenol. 3-Methoxy-4-hydroxy-5-polyprenylbenzoate <=> 2-Polyprenyl-6-methoxyphenol + CO2 (R08772, EC 4.1.1.130). Catalysed by 4-hydroxy-3-methoxy-5-polyprenylbenzoate decarboxylase: CONPUDRAFT_151420.
2-Polyprenyl-6-methoxy-1,4-benzoquinone <=> 2-Polyprenyl-3-methyl-6-methoxy-1,4-benzoquinone. 2-Polyprenyl-6-methoxy-1,4-benzoquinone + S-Adenosyl-L-methionine <=> 2-Polyprenyl-3-methyl-6-methoxy-1,4-benzoquinone + S-Adenosyl-L-homocysteine (R08774). Catalysed by 2-methoxy-6-polyprenyl-1,4-benzoquinol methylase: CONPUDRAFT_123734.
2-Polyprenyl-3-methyl-6-methoxy-1,4-benzoquinone <=> 2-Polyprenyl-3-methyl-5-hydroxy-6-methoxy-1,4-benzoquinone. 2-Polyprenyl-3-methyl-6-methoxy-1,4-benzoquinone + Reduced acceptor + Oxygen <=> 2-Polyprenyl-3-methyl-5-hydroxy-6-methoxy-1,4-benzoquinone + Acceptor + H2O (R08775, EC 1.14.13.-). Catalysed by 3-demethoxyubiquinol 3-hydroxylase: CONPUDRAFT_79938.
2-Polyprenyl-3-methyl-5-hydroxy-6-methoxy-1,4-benzoquinone <=> Ubiquinone. 2-Polyprenyl-3-methyl-5-hydroxy-6-methoxy-1,4-benzoquinone + S-Adenosyl-L-methionine <=> Ubiquinone + S-Adenosyl-L-homocysteine (R08781, EC 2.1.1.64). Catalysed by polyprenyldihydroxybenzoate methyltransferase / 3-demethylubiquinol 3-O-methyltransferase: CONPUDRAFT_167122.
D-Fructose 6-phosphate <=> D-Fructose 1,6-bisphosphate. ATP + D-Fructose 6-phosphate <=> ADP + D-Fructose 1,6-bisphosphate (R00756, EC 2.7.1.11). Catalysed by 6-phosphofructokinase 1: CONPUDRAFT_49993.
D-Fructose 1,6-bisphosphate <=> Glycerone phosphate + D-Glyceraldehyde 3-phosphate (R01068, EC 4.1.2.13). Catalysed by fructose-bisphosphate aldolase, class I: CONPUDRAFT_104100; fructose-bisphosphate aldolase, class II: CONPUDRAFT_81573.
D-Glyceraldehyde 3-phosphate <=> Glycerone phosphate (R01015, EC 5.3.1.1). Catalysed by triosephosphate isomerase (TIM): CONPUDRAFT_65907.
D-Glyceraldehyde 3-phosphate <=> 3-Phospho-D-glyceroyl phosphate. D-Glyceraldehyde 3-phosphate + Orthophosphate + NAD+ <=> 3-Phospho-D-glyceroyl phosphate + NADH + H+ (R01061, EC 1.2.1.12). Catalysed by glyceraldehyde 3-phosphate dehydrogenase (phosphorylating): CONPUDRAFT_76391.
D-Glyceraldehyde 3-phosphate + D-Fructose 6-phosphate <=> D-Erythrose 4-phosphate + D-Xylulose 5-phosphate. D-Fructose 6-phosphate + D-Glyceraldehyde 3-phosphate <=> D-Erythrose 4-phosphate + D-Xylulose 5-phosphate (R01067, EC 2.2.1.1). Catalysed by transketolase: CONPUDRAFT_79926.
D-Glyceraldehyde 3-phosphate + Sedoheptulose 7-phosphate <=> D-Xylulose 5-phosphate + D-Ribose 5-phosphate. Sedoheptulose 7-phosphate + D-Glyceraldehyde 3-phosphate <=> D-Ribose 5-phosphate + D-Xylulose 5-phosphate (R01641, EC 2.2.1.1). Catalysed by transketolase: CONPUDRAFT_79926.
D-Ribose 5-phosphate <=> 5-Phospho-alpha-D-ribose 1-diphosphate. ATP + D-Ribose 5-phosphate <=> AMP + 5-Phospho-alpha-D-ribose 1-diphosphate (R01049, EC 2.7.6.1). Catalysed by ribose-phosphate pyrophosphokinase: CONPUDRAFT_135288, CONPUDRAFT_78983.
D-Ribose 5-phosphate <=> D-Ribulose 5-phosphate (R01056, EC 5.3.1.6). Catalysed by ribose 5-phosphate isomerase A: CONPUDRAFT_85167.
D-Glyceraldehyde 3-phosphate + Sedoheptulose 7-phosphate <=> D-Erythrose 4-phosphate + D-Fructose 6-phosphate. Sedoheptulose 7-phosphate + D-Glyceraldehyde 3-phosphate <=> D-Erythrose 4-phosphate + D-Fructose 6-phosphate (R08575, EC 2.2.1.2). Catalysed by transaldolase: CONPUDRAFT_129338, CONPUDRAFT_85253.
D-Fructose 6-phosphate <=> D-Fructose 1,6-bisphosphate. D-Fructose 1,6-bisphosphate + H2O <=> D-Fructose 6-phosphate + Orthophosphate (R00762, EC 3.1.3.11). Catalysed by fructose-1,6-bisphosphatase I: CONPUDRAFT_141870.
L-2-Aminoadipate <=> 2-Oxoadipate. L-2-Aminoadipate + 2-Oxoglutarate <=> 2-Oxoadipate + L-Glutamate (R01939, EC 2.6.1.39). Catalysed by aromatic amino acid aminotransferase I / 2-aminoadipate transaminase: CONPUDRAFT_140570.
2-Oxoadipate <=> Glutaryl-CoA. 2-Oxoadipate + CoA + NAD+ <=> Glutaryl-CoA + CO2 + NADH + H+ (R01933, EC 1.2.1.-). Catalysed by dihydrolipoyl dehydrogenase: CONPUDRAFT_93349; 2-oxoglutarate dehydrogenase E2 component (dihydrolipoamide succinyltransferase): CONPUDRAFT_83861; 2-oxoadipate dehydrogenase E1 component: CONPUDRAFT_107933.
Glutaryl-CoA <=> Crotonoyl-CoA. Glutaryl-CoA + Electron-transferring flavoprotein <=> Crotonoyl-CoA + Reduced electron-transferring flavoprotein + CO2 (R02488, EC 1.3.8.6). Catalysed by glutaryl-CoA dehydrogenase: CONPUDRAFT_56764.
L-2-Aminoadipate <=> L-2-Aminoadipate adenylate. L-2-Aminoadipate + ATP <=> L-2-Aminoadipate adenylate + Diphosphate (R03098, EC 1.2.1.95). Catalysed by L-2-aminoadipate reductase: CONPUDRAFT_168209.
L-2-Aminoadipate adenylate <=> alpha-Aminoadipoyl-S-acyl enzyme. L-2-Aminoadipate adenylate + Holo-Lys2 <=> alpha-Aminoadipoyl-S-acyl enzyme + AMP (R04863, EC 1.2.1.95). Catalysed by L-2-aminoadipate reductase: CONPUDRAFT_168209.
alpha-Aminoadipoyl-S-acyl enzyme <=> L-2-Aminoadipate 6-semialdehyde. alpha-Aminoadipoyl-S-acyl enzyme + NADPH + H+ <=> L-2-Aminoadipate 6-semialdehyde + Holo-Lys2 + NADP+ (R04390, EC 1.2.1.95). Catalysed by L-2-aminoadipate reductase: CONPUDRAFT_168209.
L-2-Aminoadipate 6-semialdehyde <=> N6-(L-1,3-Dicarboxypropyl)-L-lysine. N6-(L-1,3-Dicarboxypropyl)-L-lysine + NAD+ + H2O <=> L-Glutamate + L-2-Aminoadipate 6-semialdehyde + NADH + H+ (R02313, EC 1.5.1.9). Catalysed by alpha-aminoadipic semialdehyde synthase: CONPUDRAFT_128756, CONPUDRAFT_147051.
N6-(L-1,3-Dicarboxypropyl)-L-lysine <=> L-Lysine. N6-(L-1,3-Dicarboxypropyl)-L-lysine + NAD+ + H2O <=> L-Lysine + 2-Oxoglutarate + NADH + H+ (R00715, EC 1.5.1.7). Catalysed by saccharopine dehydrogenase (NAD+, L-lysine forming): CONPUDRAFT_86509.
N6-(L-1,3-Dicarboxypropyl)-L-lysine <=> L-Lysine. N6-(L-1,3-Dicarboxypropyl)-L-lysine + NADP+ + H2O <=> L-Lysine + 2-Oxoglutarate + NADPH + H+ (R00716, EC 1.5.1.8). Catalysed by alpha-aminoadipic semialdehyde synthase: CONPUDRAFT_128756, CONPUDRAFT_147051.
L-2-Aminoadipate 6-semialdehyde <=> N6-(L-1,3-Dicarboxypropyl)-L-lysine. N6-(L-1,3-Dicarboxypropyl)-L-lysine + NADP+ + H2O <=> L-Glutamate + L-2-Aminoadipate 6-semialdehyde + NADPH + H+ (R02315, EC 1.5.1.10). Catalysed by saccharopine dehydrogenase (NADP+, L-glutamate forming): CONPUDRAFT_168017; spermidine synthase / saccharopine dehydrogenase (NADP+, L-glutamate-forming): CONPUDRAFT_84267.
L-2-Aminoadipate <=> L-2-Aminoadipate 6-semialdehyde. L-2-Aminoadipate 6-semialdehyde + NAD+ + H2O <=> L-2-Aminoadipate + NADH + H+ (R03102, EC 1.2.1.31). Catalysed by aldehyde dehydrogenase family 7 member A1: CONPUDRAFT_106150.
L-2-Aminoadipate <=> L-2-Aminoadipate 6-semialdehyde. L-2-Aminoadipate 6-semialdehyde + NADP+ + H2O <=> L-2-Aminoadipate + NADPH + H+ (R03103, EC 1.2.1.31). Catalysed by aldehyde dehydrogenase family 7 member A1: CONPUDRAFT_106150.
Cephalosporin C <=> (7R)-7-(5-Carboxy-5-oxopentanoyl)aminocephalosporinate. Cephalosporin C + H2O + Oxygen <=> (7R)-7-(5-Carboxy-5-oxopentanoyl)aminocephalosporinate + Ammonia + Hydrogen peroxide (R07400, EC 1.4.3.3). Catalysed by D-amino-acid oxidase: CONPUDRAFT_109547, CONPUDRAFT_115900, CONPUDRAFT_129240.
S-Adenosyl-L-methionine <=> S-Adenosylmethioninamine. S-Adenosyl-L-methionine + H+ <=> S-Adenosylmethioninamine + CO2 (R00178, EC 4.1.1.50). Catalysed by S-adenosylmethionine decarboxylase: CONPUDRAFT_81102.
L-Arginine <=> Urea + L-Ornithine. L-Arginine + H2O <=> L-Ornithine + Urea (R00551, EC 3.5.3.1). Catalysed by arginase: CONPUDRAFT_47899, CONPUDRAFT_97215.
Urea <=> Urea-1-carboxylate. ATP + Urea + HCO3- <=> ADP + Orthophosphate + Urea-1-carboxylate (R00774, EC 6.3.4.6). Catalysed by urea/guanidine carboxylase: CONPUDRAFT_156723.
Prephenate <=> 3-(4-Hydroxyphenyl)pyruvate. Prephenate + NADP+ <=> 3-(4-Hydroxyphenyl)pyruvate + CO2 + NADPH + H+ (R01730, EC 1.3.1.13). Catalysed by prephenate dehydrogenase (NADP+): CONPUDRAFT_126641.
Isocitrate <=> 2-Oxoglutarate. Isocitrate + NAD+ <=> 2-Oxoglutarate + CO2 + NADH + H+ (R00709, EC 1.1.1.41). Catalysed by isocitrate dehydrogenase (NAD+): CONPUDRAFT_164768, CONPUDRAFT_89570.
Isocitrate <=> Oxalosuccinate. Isocitrate + NADP+ <=> Oxalosuccinate + NADPH + H+ (R01899, EC 1.1.1.42). Catalysed by isocitrate dehydrogenase: CONPUDRAFT_83027.
Oxalosuccinate <=> 2-Oxoglutarate. Oxalosuccinate <=> 2-Oxoglutarate + CO2 (R00268, EC 1.1.1.42). Catalysed by isocitrate dehydrogenase: CONPUDRAFT_83027.
(S)-Malate <=> Fumarate. (S)-Malate <=> Fumarate + H2O (R01082, EC 4.2.1.2). Catalysed by fumarate hydratase, class II: CONPUDRAFT_78898.
D-Glucose 1-phosphate <=> alpha-D-Glucose 6-phosphate (R00959, EC 5.4.2.2). Catalysed by phosphoglucomutase: CONPUDRAFT_59135.
alpha-D-Glucose 6-phosphate <=> beta-D-Glucose 6-phosphate (R02739, EC 5.1.3.15, 5.3.1.9). Catalysed by glucose-6-phosphate 1-epimerase: CONPUDRAFT_115319, CONPUDRAFT_118890; glucose-6-phosphate isomerase: CONPUDRAFT_84514.
beta-D-Glucose 6-phosphate <=> D-Glucono-1,5-lactone 6-phosphate. beta-D-Glucose 6-phosphate + NADP+ <=> D-Glucono-1,5-lactone 6-phosphate + NADPH + H+ (R02736, EC 1.1.1.363, 1.1.1.49). Catalysed by glucose-6-phosphate 1-dehydrogenase: CONPUDRAFT_84810.
D-Glucono-1,5-lactone 6-phosphate <=> 6-Phospho-D-gluconate. D-Glucono-1,5-lactone 6-phosphate + H2O <=> 6-Phospho-D-gluconate (R02035, EC 3.1.1.31). Catalysed by 6-phosphogluconolactonase: CONPUDRAFT_148585.
6-Phospho-D-gluconate <=> D-Ribulose 5-phosphate. 6-Phospho-D-gluconate + NADP+ <=> D-Ribulose 5-phosphate + CO2 + NADPH + H+ (R01528, EC 1.1.1.44). Catalysed by 6-phosphogluconate dehydrogenase: CONPUDRAFT_148579.
6-Phospho-D-gluconate <=> D-Ribulose 5-phosphate. 6-Phospho-D-gluconate + NAD+ <=> D-Ribulose 5-phosphate + CO2 + NADH + H+ (R10221, EC 1.1.1.343). Catalysed by 6-phosphogluconate dehydrogenase: CONPUDRAFT_148579.
beta-D-Glucose 6-phosphate <=> D-Glucono-1,5-lactone 6-phosphate. beta-D-Glucose 6-phosphate + NAD+ <=> D-Glucono-1,5-lactone 6-phosphate + NADH + H+ (R10907, EC 1.1.1.363). Catalysed by glucose-6-phosphate 1-dehydrogenase: CONPUDRAFT_84810.
alpha-D-Glucose 6-phosphate <=> beta-D-Fructose 6-phosphate (R02740, EC 5.3.1.9). Catalysed by glucose-6-phosphate isomerase: CONPUDRAFT_84514.
alpha-D-Glucose 6-phosphate <=> D-Fructose 6-phosphate (R13199, EC 5.3.1.9). Catalysed by glucose-6-phosphate isomerase: CONPUDRAFT_84514.
D-Glucose 1-phosphate <=> D-Glucose 6-phosphate (R08639, EC 5.4.2.2). Catalysed by phosphoglucomutase: CONPUDRAFT_59135.
D-Glucose 6-phosphate <=> D-Glucose. ATP + D-Glucose <=> ADP + D-Glucose 6-phosphate (R00299, EC 2.7.1.1). Catalysed by hexokinase: CONPUDRAFT_123456, CONPUDRAFT_82993, CONPUDRAFT_99077.
D-Glucono-1,5-lactone <=> D-Gluconic acid. D-Glucono-1,5-lactone + H2O <=> D-Gluconic acid (R01519, EC 3.1.1.17). Catalysed by gluconolactonase: CONPUDRAFT_159165, CONPUDRAFT_159166.
D-Gluconic acid <=> 6-Phospho-D-gluconate. ATP + D-Gluconic acid <=> ADP + 6-Phospho-D-gluconate (R01737, EC 2.7.1.12). Catalysed by gluconokinase: CONPUDRAFT_151886.
D-Glucose 6-phosphate <=> D-Fructose 6-phosphate (R00771, EC 5.3.1.9). Catalysed by glucose-6-phosphate isomerase: CONPUDRAFT_84514.
D-Glucose 6-phosphate <=> 1D-myo-Inositol 3-phosphate (R07324, EC 5.5.1.4). Catalysed by myo-inositol-1-phosphate synthase: CONPUDRAFT_124936.
1D-myo-Inositol 3-phosphate <=> myo-Inositol. 1D-myo-Inositol 3-phosphate + H2O <=> myo-Inositol + Orthophosphate (R01187, EC 3.1.3.25). Catalysed by myo-inositol-1(or 4)-monophosphatase: CONPUDRAFT_116411.
Starch <=> D-Glucose 1-phosphate. Starch + Orthophosphate <=> Amylose + D-Glucose 1-phosphate (R02111, EC 2.4.1.1). Catalysed by glycogen phosphorylase: CONPUDRAFT_85616; glycogen debranching enzyme: CONPUDRAFT_83536.
Starch <=> Maltose + Dextrin. Starch <=> Dextrin + Maltose (R02112, EC 3.2.1.1). Catalysed by alpha-amylase: CONPUDRAFT_100181, CONPUDRAFT_44970.
Maltodextrin <=> Maltose. Maltodextrin + H2O <=> Maltose (R11262, EC 3.2.1.1). Catalysed by alpha-amylase: CONPUDRAFT_100181, CONPUDRAFT_44970.
alpha,alpha-Trehalose <=> D-Glucose. alpha,alpha-Trehalose + H2O <=> 2 D-Glucose (R00010, EC 3.2.1.28). Catalysed by alpha,alpha-trehalase: CONPUDRAFT_132710, CONPUDRAFT_159665, CONPUDRAFT_67223, CONPUDRAFT_80424.
O-Succinyl-L-homoserine <=> Succinate + L-Cystathionine. O-Succinyl-L-homoserine + L-Cysteine <=> L-Cystathionine + Succinate (R03260, EC 2.5.1.48). Catalysed by cystathionine gamma-synthase: CONPUDRAFT_104658, CONPUDRAFT_117236, CONPUDRAFT_52967, CONPUDRAFT_83744.
Succinate <=> Succinyl-CoA. GTP + Succinate + CoA <=> GDP + Orthophosphate + Succinyl-CoA (R00432, EC 6.2.1.4). Catalysed by succinyl-CoA synthetase alpha subunit: CONPUDRAFT_86747; succinyl-CoA synthetase beta subunit: CONPUDRAFT_78780.
Succinate <=> Succinyl-CoA. ITP + Succinate + CoA <=> IDP + Orthophosphate + Succinyl-CoA (R00727, EC 6.2.1.4). Catalysed by succinyl-CoA synthetase alpha subunit: CONPUDRAFT_86747; succinyl-CoA synthetase beta subunit: CONPUDRAFT_78780.
Succinate <=> Fumarate. Quinone + Succinate <=> Hydroquinone + Fumarate (R02164, EC 1.3.5.1). Catalysed by succinate dehydrogenase (ubiquinone) flavoprotein subunit: CONPUDRAFT_79706; succinate dehydrogenase (ubiquinone) iron-sulfur subunit: CONPUDRAFT_131659; succinate dehydrogenase (ubiquinone) cytochrome b560 subunit: CONPUDRAFT_99408.
L-Threonine <=> Glycine. L-Threonine <=> Glycine + Acetaldehyde (R00751, EC 4.1.2.48). Catalysed by threonine aldolase: CONPUDRAFT_114920, CONPUDRAFT_161254.
L-Threonine <=> 2-Oxobutanoate. L-Threonine <=> 2-Oxobutanoate + Ammonia (R00996, EC 4.3.1.19). Catalysed by threonine dehydratase: CONPUDRAFT_121862; L-serine/L-threonine ammonia-lyase: CONPUDRAFT_117998.
Fe-coproporphyrin III <=> Coproporphyrin III. Fe-coproporphyrin III + 2 H+ <=> Coproporphyrin III + Fe2+ (R11329, EC 4.99.1.9). Catalysed by protoporphyrin/coproporphyrin ferrochelatase: CONPUDRAFT_51964.
Aminofructose 6-phosphate <=> Iminoerythrose 4-phosphate. Aminofructose 6-phosphate + D-Ribose 5-phosphate <=> Iminoerythrose 4-phosphate + Sedoheptulose 7-phosphate (R06590, EC 2.2.1.1). Catalysed by transketolase: CONPUDRAFT_79926.
Cadaverine <=> 5-Aminopentanal. Cadaverine + H2O + Oxygen <=> 5-Aminopentanal + Ammonia + Hydrogen peroxide (R06740, EC 1.4.3.21). Catalysed by primary-amine oxidase: CONPUDRAFT_130739, CONPUDRAFT_46458.
AMP <=> ADP. ADP + H2O <=> AMP + Orthophosphate (R00122, EC 3.6.1.5). Catalysed by Golgi apyrase: CONPUDRAFT_162097.
AMP <=> ADP. ATP + AMP <=> 2 ADP (R00127, EC 2.7.4.3). Catalysed by adenylate kinase: CONPUDRAFT_98659; adenylate kinase: CONPUDRAFT_115065.
AMP <=> IMP. AMP + H2O <=> IMP + Ammonia (R00181, EC 3.5.4.6). Catalysed by AMP deaminase: CONPUDRAFT_104465.
IMP <=> 1-(5'-Phosphoribosyl)-5-formamido-4-imidazolecarboxamide. IMP + H2O <=> 1-(5'-Phosphoribosyl)-5-formamido-4-imidazolecarboxamide (R01127, EC 3.5.4.10). Catalysed by phosphoribosylaminoimidazolecarboxamide formyltransferase / IMP cyclohydrolase: CONPUDRAFT_83379.
IMP <=> Xanthosine 5'-phosphate. IMP + NAD+ + H2O <=> Xanthosine 5'-phosphate + NADH + H+ (R01130, EC 1.1.1.205). Catalysed by IMP dehydrogenase: CONPUDRAFT_55000.
Xanthosine 5'-phosphate <=> Xanthosine. Xanthosine 5'-phosphate + H2O <=> Xanthosine + Orthophosphate (R02719, EC 3.1.3.5). Catalysed by 5'-nucleotidase: CONPUDRAFT_118164, CONPUDRAFT_122310.
Xanthosine <=> Xanthine. Xanthosine + Orthophosphate <=> Xanthine + alpha-D-Ribose 1-phosphate (R02297, EC 2.4.2.1). Catalysed by purine-nucleoside phosphorylase: CONPUDRAFT_106332.
AMP <=> ADP. Nucleoside triphosphate + AMP <=> NDP + ADP (R00333, EC 2.7.4.10). Catalysed by nucleoside-triphosphate--adenylate kinase: CONPUDRAFT_97886.
L-Asparagine <=> L-Aspartate. L-Asparagine + H2O <=> L-Aspartate + Ammonia (R00485, EC 3.5.1.1). Catalysed by L-asparaginase / beta-aspartyl-peptidase: CONPUDRAFT_100991.
Sulfate <=> Adenylyl sulfate. ATP + Sulfate <=> Diphosphate + Adenylyl sulfate (R00529, EC 2.7.7.4). Catalysed by sulfate adenylyltransferase: CONPUDRAFT_164172.
L-Asparagine <=> L-Aspartate. ATP + L-Aspartate + L-Glutamine + H2O <=> AMP + Diphosphate + L-Asparagine + L-Glutamate (R00578, EC 6.3.5.4). Catalysed by asparagine synthase (glutamine-hydrolysing): CONPUDRAFT_134856.
Ethanol <=> Acetaldehyde. Ethanol + NAD+ <=> Acetaldehyde + NADH + H+ (R00754, EC 1.1.1.1). Catalysed by S-(hydroxymethyl)glutathione dehydrogenase / alcohol dehydrogenase: CONPUDRAFT_123551; alcohol dehydrogenase, propanol-preferring: CONPUDRAFT_150620, CONPUDRAFT_48270, CONPUDRAFT_60873, CONPUDRAFT_99033, CONPUDRAFT_99035.
5-Phosphoribosylamine <=> 5-Phospho-alpha-D-ribose 1-diphosphate. 5-Phosphoribosylamine + Diphosphate + L-Glutamate <=> L-Glutamine + 5-Phospho-alpha-D-ribose 1-diphosphate + H2O (R01072, EC 2.4.2.14). Catalysed by amidophosphoribosyltransferase: CONPUDRAFT_134782.
L-Leucine <=> 4-Methyl-2-oxopentanoate. L-Leucine + 2-Oxoglutarate <=> 4-Methyl-2-oxopentanoate + L-Glutamate (R01090, EC 2.6.1.42). Catalysed by branched-chain amino acid aminotransferase: CONPUDRAFT_133694, CONPUDRAFT_95052.
Butanoyl-CoA <=> Crotonoyl-CoA. Butanoyl-CoA + FAD <=> FADH2 + Crotonoyl-CoA (R01175, EC 1.3.3.6, 1.3.8.7). Catalysed by acyl-CoA oxidase: CONPUDRAFT_111710, CONPUDRAFT_130286, CONPUDRAFT_137955; acyl-CoA dehydrogenase: CONPUDRAFT_103203; short-chain 2-methylacyl-CoA dehydrogenase: CONPUDRAFT_81604.
alpha-D-Glucose <=> beta-D-Glucose (R01602, EC 5.1.3.3). Catalysed by aldose 1-epimerase: CONPUDRAFT_143749, CONPUDRAFT_80856.
beta-D-Glucose <=> beta-D-Glucose 6-phosphate. ATP + beta-D-Glucose <=> ADP + beta-D-Glucose 6-phosphate (R01600, EC 2.7.1.1). Catalysed by hexokinase: CONPUDRAFT_123456, CONPUDRAFT_82993, CONPUDRAFT_99077.
Apo-[acyl-carrier protein] <=> Acyl-carrier protein. CoA + Apo-[acyl-carrier protein] <=> Adenosine 3',5'-bisphosphate + Acyl-carrier protein (R01625, EC 2.7.8.7). Catalysed by holo-[acyl-carrier protein] synthase: CONPUDRAFT_103462.
alpha-D-Glucose <=> alpha-D-Glucose 6-phosphate. ATP + alpha-D-Glucose <=> ADP + alpha-D-Glucose 6-phosphate (R01786, EC 2.7.1.1). Catalysed by hexokinase: CONPUDRAFT_123456, CONPUDRAFT_82993, CONPUDRAFT_99077.
Homoisocitrate <=> 2-Oxoadipate. Homoisocitrate + NAD+ <=> 2-Oxoadipate + CO2 + NADH + H+ (R01934, EC 1.1.1.87). Catalysed by homoisocitrate dehydrogenase: CONPUDRAFT_64839.
2-Hexaprenyl-3-methyl-5-hydroxy-6-methoxy-1,4-benzoquinone <=> Ubiquinone-6. 2-Hexaprenyl-3-methyl-5-hydroxy-6-methoxy-1,4-benzoquinone + S-Adenosyl-L-methionine <=> Ubiquinone-6 + S-Adenosyl-L-homocysteine (R02175, EC 2.1.1.64). Catalysed by polyprenyldihydroxybenzoate methyltransferase / 3-demethylubiquinol 3-O-methyltransferase: CONPUDRAFT_167122.
N-Acetylornithine <=> N-Acetyl-L-glutamate 5-semialdehyde. N-Acetylornithine + 2-Oxoglutarate <=> N-Acetyl-L-glutamate 5-semialdehyde + L-Glutamate (R02283, EC 2.6.1.11). Catalysed by acetylornithine aminotransferase: CONPUDRAFT_82009.
Prunasin <=> Mandelonitrile. Prunasin + H2O <=> Mandelonitrile + D-Glucose (R02558, EC 3.2.1.21). Catalysed by beta-glucosidase: CONPUDRAFT_137839; beta-glucosidase: CONPUDRAFT_102381, CONPUDRAFT_112748, CONPUDRAFT_118836, CONPUDRAFT_135086, CONPUDRAFT_138296, CONPUDRAFT_50078, CONPUDRAFT_89700.
Prunasin <=> Amygdalin. Prunasin + D-Glucose <=> Amygdalin + H2O (R02985, EC 3.2.1.21). Catalysed by beta-glucosidase: CONPUDRAFT_137839; beta-glucosidase: CONPUDRAFT_102381, CONPUDRAFT_112748, CONPUDRAFT_118836, CONPUDRAFT_135086, CONPUDRAFT_138296, CONPUDRAFT_50078, CONPUDRAFT_89700.
(S)-3-Hydroxybutanoyl-CoA <=> Crotonoyl-CoA. (S)-3-Hydroxybutanoyl-CoA <=> Crotonoyl-CoA + H2O (R03026, EC 4.2.1.17). Catalysed by enoyl-CoA hydratase: CONPUDRAFT_135940.
(S)-2-Methylbutanoyl-CoA <=> 2-Methylbut-2-enoyl-CoA. (S)-2-Methylbutanoyl-CoA + Acceptor <=> 2-Methylbut-2-enoyl-CoA + Reduced acceptor (R03172, EC 1.3.8.5, 1.3.8.7). Catalysed by acyl-CoA dehydrogenase: CONPUDRAFT_103203; short-chain 2-methylacyl-CoA dehydrogenase: CONPUDRAFT_81604.
Links (S)-2-Methylbutanoyl-CoA and CoA. (S)-2-Methylbutanoyl-CoA + Enzyme N6-(dihydrolipoyl)lysine <=> CoA + [Dihydrolipoyllysine-residue (2-methylpropanoyl)transferase] S-(2-methylbutanoyl)dihydrolipoyllysine (R03174, EC 2.3.1.168). Catalysed by 2-oxoisovalerate dehydrogenase E2 component (dihydrolipoyl transacylase): CONPUDRAFT_133657.
5-Phosphoribosylamine <=> 5'-Phosphoribosylglycinamide. ATP + 5-Phosphoribosylamine + Glycine <=> ADP + Orthophosphate + 5'-Phosphoribosylglycinamide (R04144, EC 6.3.4.13). Catalysed by phosphoribosylamine--glycine ligase / phosphoribosylformylglycinamidine cyclo-ligase: CONPUDRAFT_69268.
5'-Phosphoribosylglycinamide <=> 5'-Phosphoribosyl-N-formylglycinamide. 10-Formyltetrahydrofolate + 5'-Phosphoribosylglycinamide <=> Tetrahydrofolate + 5'-Phosphoribosyl-N-formylglycinamide (R04325, EC 2.1.2.2). Catalysed by phosphoribosylglycinamide formyltransferase: CONPUDRAFT_133526.
5'-Phosphoribosyl-N-formylglycinamide <=> 2-(Formamido)-N1-(5'-phosphoribosyl)acetamidine. ATP + 5'-Phosphoribosyl-N-formylglycinamide + L-Glutamine + H2O <=> ADP + Orthophosphate + 2-(Formamido)-N1-(5'-phosphoribosyl)acetamidine + L-Glutamate (R04463, EC 6.3.5.3). Catalysed by phosphoribosylformylglycinamidine synthase: CONPUDRAFT_121521.
2-(Formamido)-N1-(5'-phosphoribosyl)acetamidine <=> Aminoimidazole ribotide. ATP + 2-(Formamido)-N1-(5'-phosphoribosyl)acetamidine <=> ADP + Orthophosphate + Aminoimidazole ribotide (R04208, EC 6.3.3.1). Catalysed by phosphoribosylamine--glycine ligase / phosphoribosylformylglycinamidine cyclo-ligase: CONPUDRAFT_69268.
1-(5-Phospho-D-ribosyl)-5-amino-4-imidazolecarboxylate <=> Aminoimidazole ribotide. 1-(5-Phospho-D-ribosyl)-5-amino-4-imidazolecarboxylate <=> Aminoimidazole ribotide + CO2 (R04209, EC 4.1.1.21). Catalysed by phosphoribosylaminoimidazole carboxylase: CONPUDRAFT_164622.
1-(5'-Phosphoribosyl)-5-amino-4-(N-succinocarboxamide)-imidazole <=> 1-(5'-Phosphoribosyl)-5-amino-4-imidazolecarboxamide. 1-(5'-Phosphoribosyl)-5-amino-4-(N-succinocarboxamide)-imidazole <=> Fumarate + 1-(5'-Phosphoribosyl)-5-amino-4-imidazolecarboxamide (R04559, EC 4.3.2.2). Catalysed by adenylosuccinate lyase: CONPUDRAFT_112690.
1-(5'-Phosphoribosyl)-5-amino-4-imidazolecarboxamide <=> 1-(5'-Phosphoribosyl)-5-formamido-4-imidazolecarboxamide. 10-Formyltetrahydrofolate + 1-(5'-Phosphoribosyl)-5-amino-4-imidazolecarboxamide <=> Tetrahydrofolate + 1-(5'-Phosphoribosyl)-5-formamido-4-imidazolecarboxamide (R04560, EC 2.1.2.3). Catalysed by phosphoribosylaminoimidazolecarboxamide formyltransferase / IMP cyclohydrolase: CONPUDRAFT_83379.
(2S,3S)-3-Hydroxy-2-methylbutanoyl-CoA <=> 2-Methylbut-2-enoyl-CoA. (2S,3S)-3-Hydroxy-2-methylbutanoyl-CoA <=> 2-Methylbut-2-enoyl-CoA + H2O (R04204, EC 4.2.1.17). Catalysed by enoyl-CoA hydratase: CONPUDRAFT_135940.
Homoisocitrate <=> (Z)-But-1-ene-1,2,4-tricarboxylate. Homoisocitrate <=> (Z)-But-1-ene-1,2,4-tricarboxylate + H2O (R04371, EC 4.2.1.36). Catalysed by homoaconitate hydratase: CONPUDRAFT_119840.
Lathosterol <=> 7-Dehydrocholesterol. Lathosterol + 2 Ferrocytochrome b5 + Oxygen + 2 H+ <=> 7-Dehydrocholesterol + 2 Ferricytochrome b5 + 2 H2O (R07215, EC 1.14.19.20). Catalysed by Delta7-sterol 5-desaturase: CONPUDRAFT_135618, CONPUDRAFT_159631, CONPUDRAFT_84469.
Very-long-chain (3R)-3-hydroxyacyl-CoA <=> Very-long-chain 3-oxoacyl-CoA. Very-long-chain (3R)-3-hydroxyacyl-CoA + NADP+ <=> Very-long-chain 3-oxoacyl-CoA + NADPH + H+ (R10826, EC 1.1.1.330). Catalysed by 17beta-estradiol 17-dehydrogenase / very-long-chain 3-oxoacyl-CoA reductase: CONPUDRAFT_169318.
Very-long-chain (3R)-3-hydroxyacyl-CoA <=> Very-long-chain trans-2,3-dehydroacyl-CoA. Very-long-chain (3R)-3-hydroxyacyl-CoA <=> Very-long-chain trans-2,3-dehydroacyl-CoA + H2O (R10827, EC 4.2.1.134). Catalysed by very-long-chain (3R)-3-hydroxyacyl-CoA dehydratase: CONPUDRAFT_101959.
Very-long-chain trans-2,3-dehydroacyl-CoA <=> Very-long-chain acyl-CoA. Very-long-chain acyl-CoA + NADP+ <=> Very-long-chain trans-2,3-dehydroacyl-CoA + NADPH + H+ (R10828, EC 1.3.1.93). Catalysed by very-long-chain enoyl-CoA reductase: CONPUDRAFT_99121.
UDP-glucose <=> D-Glucose 1-phosphate. UTP + D-Glucose 1-phosphate <=> Diphosphate + UDP-glucose (R00289, EC 2.7.7.9). Catalysed by UTP--glucose-1-phosphate uridylyltransferase: CONPUDRAFT_82719.
UDP-glucose <=> Amylose. UDP-glucose + Amylose <=> UDP + Amylose (R00292, EC 2.4.1.11). Catalysed by glycogen synthase: CONPUDRAFT_61355; glycogenin: CONPUDRAFT_79223.
D-Fructose <=> D-Fructose 6-phosphate. ATP + D-Fructose <=> ADP + D-Fructose 6-phosphate (R00760, EC 2.7.1.1). Catalysed by hexokinase: CONPUDRAFT_123456, CONPUDRAFT_82993, CONPUDRAFT_99077.
Sucrose <=> D-Fructose. Sucrose + H2O <=> D-Fructose + D-Glucose (R00801, EC 3.2.1.20). Catalysed by alpha-glucosidase: CONPUDRAFT_112246, CONPUDRAFT_122756, CONPUDRAFT_131236, CONPUDRAFT_159844, CONPUDRAFT_169078, CONPUDRAFT_169093, CONPUDRAFT_65093.
UDP-glucose <=> alpha,alpha'-Trehalose 6-phosphate. UDP-glucose + alpha-D-Glucose 6-phosphate <=> UDP + alpha,alpha'-Trehalose 6-phosphate (R02737, EC 2.4.1.15). Catalysed by trehalose 6-phosphate synthase: CONPUDRAFT_50375; trehalose 6-phosphate synthase/phosphatase: CONPUDRAFT_75027.
alpha,alpha'-Trehalose 6-phosphate <=> alpha,alpha-Trehalose. alpha,alpha'-Trehalose 6-phosphate + H2O <=> alpha,alpha-Trehalose + Orthophosphate (R02778, EC 3.1.3.12). Catalysed by trehalose 6-phosphate synthase/phosphatase: CONPUDRAFT_75027.
(S)-3-Methyl-2-oxopentanoic acid + Enzyme N6-(lipoyl)lysine <=> [Dihydrolipoyllysine-residue (2-methylpropanoyl)transferase] S-(2-methylbutanoyl)dihydrolipoyllysine + CO2 (R04225, EC 1.2.4.4). Catalysed by 2-oxoisovalerate dehydrogenase E1 component subunit beta: CONPUDRAFT_47743.
Episterol + 2 Ferrocytochrome b5 + Oxygen + 2 H+ <=> 5,7,24(28)-Ergostatrienol + 2 Ferricytochrome b5 + 2 H2O (R07505). Catalysed by Delta7-sterol 5-desaturase: CONPUDRAFT_135618, CONPUDRAFT_159631, CONPUDRAFT_84469.
Enzyme N6-(dihydrolipoyl)lysine + NAD+ <=> Enzyme N6-(lipoyl)lysine + NADH + H+ (R07618, EC 1.8.1.4). Catalysed by dihydrolipoyl dehydrogenase: CONPUDRAFT_93349.

Other genes on the map:
CONPUDRAFT_82330: pyruvate decarboxylase [K01568; EC 4.1.1.1]
CONPUDRAFT_100373: PLP-dependent transferase [K20247; EC 4.4.1.36]
CONPUDRAFT_100410: PLP-dependent transferase [K20247; EC 4.4.1.36]
CONPUDRAFT_140832: PLP-dependent transferase [K20247; EC 4.4.1.36]
CONPUDRAFT_66580: glycosyltransferase family 20 protein [K22337]

Modules complete in this genome:
Valine/isoleucine biosynthesis, pyruvate => valine / 2-oxobutanoate => isoleucine (M00019)
Shikimate pathway, phosphoenolpyruvate + erythrose-4P => chorismate (M00022)
Tryptophan biosynthesis, chorismate => tryptophan (M00023)
C10-C20 isoprenoid biosynthesis, non-plant eukaryotes (M00367)
Glyoxylate cycle (M00012)
Ergocalciferol biosynthesis, FPP => ergosterol/ergocalciferol (M00102)
Leucine biosynthesis, 2-oxoisovalerate => 2-oxoisocaproate (M00432)
Heme biosynthesis, animals and fungi, glycine => heme (M00868)
Ergothioneine biosynthesis, fungi, histidine => ergothioneine (M01061)
